Folate transport and metabolism - Xanthomonas citri subsp. citri UI6
KEGG pathway xcj04981
Organism: Xanthomonas citri subsp. citri UI6 (Prokaryotes > Bacteria > other Gammaproteobacteria > Xanthomonas)
Genes are placed on KEGG's reference pathway by orthology. The organism may not use every step.
Class: Organismal Systems > Digestive system

## Genes
* J158_03573: 5,10-methenyltetrahydrofolate synthetase [K01934; EC 6.3.3.2]
* J158_00968: dihydrofolate reductase [K00287; EC 1.5.1.3]
* J158_00863: serine hydroxymethyltransferase [K00600; EC 2.1.2.1]
* J158_00966: thymidylate synthase [K00560; EC 2.1.1.45]
* J158_01534: homocysteine S-methyltransferase [K00547; EC 2.1.1.10]
* J158_01708: methionine synthase (B12-dependent) [K00548; EC 2.1.1.13]
* J158_01709: methionine synthase (B12-dependent) [K00548; EC 2.1.1.13]
